One subsystem of Lactobacillus_acidophilus_NCFM_SEED_model (Waschina/gapseqEval), a genome-scale metabolic model of Lactobacillus acidophilus NCFM: 3 reactions and 3 genes.
The model file names no subsystems; reactions are grouped by the subsystem or pathway that their identifiers have in BiGG, VMH, KEGG or MetaCyc, so a group may be only a fragment of its pathway.

1. trans-3-Chloro-2-propene-1-ol:NAD+ oxidoreductase, EC 1.1.1.1
   NAD + trans-3-Chloro-2-propene-1-ol <-> NADH + H+ + 3-Chloroallyl aldehyde  (cytosol_0)
   Genes: fig|272621.13.peg.442 or fig|272621.13.peg.1060

2. cis-3-Chloro-2-propene-1-ol:NAD+ oxidoreductase, EC 1.1.1.1
   NAD + cis-3-Chloro-2-propene-1-ol <-> NADH + H+ + cis-3-Chloroallyl aldehyde  (cytosol_0)
   Genes: fig|272621.13.peg.1060 or fig|272621.13.peg.442

3. dichloromethane chloride lyase adding H2O chloride hydrolysing formaldehyde forming, EC 4.5.1.3
   H2O + Dichloromethane <-> Formaldehyde + 2 H+ + 2 Cl-  (cytosol_0)
   Genes: fig|272621.13.peg.618

Genes: fig|272621.13.peg.442, fig|272621.13.peg.1060, fig|272621.13.peg.618

Subsystem: Chloroalkane and chloroalkene degradation